myb71 (jotech/gapseq): L-alanine degradation II (to D-lactate)
Organism: an organism or community that the file does not name
3 reactions and 3 genes.

1. (R)-Lactate:NAD+ oxidoreductase (rxn00500_c0), EC 1.1.1.28
   NAD + D-Lactate ⇌ H+ + Pyruvate + NADH  (cytosol)
   KEGG R00704; MetaNetX MNXR101037

2. L-Alanine:2-oxoglutarate aminotransferase (rxn00191_c0), EC 2.6.1.2
   2-Oxoglutarate + L-Alanine ⇌ Pyruvate + L-Glutamate  (cytosol)
   Genes: MYb71_1_1601
   KEGG R00258; MetaNetX MNXR95698

3. L-Glutamate:NAD+ oxidoreductase (deaminating) (rxn00182_c0), EC 1.4.1.2
   H2O + NAD + L-Glutamate ⇌ H+ + NH3 + NADH + 2-Oxoglutarate  (cytosol)
   Genes: MYb71_1_2340 or MYb71_1_238
   KEGG R00243; MetaNetX MNXR100085

Genes: MYb71_1_2340, MYb71_1_238, MYb71_1_1601